Valine, leucine, and isoleucine metabolism in Streptococcus agalactiae str Gottschalk 992B
Subsystem of AGORA2 Streptococcus agalactiae str Gottschalk 992B, a genome-scale metabolic model of Streptococcus agalactiae str Gottschalk 992B, version 2.01. It holds 12 reactions and 6 genes.

1. acetolactate synthase (ACLS), EC 2.2.1.6
   H+ + 2 Pyruvate => (S)-2-Acetolactate + CO2  (cytosol)
   Genes: alsS [WP_000140344.1]
   MetaNetX MNXR68259

2. pyruvatethiamin diphosphate acetaldehydetransferase (ACLS_a), EC 2.2.1.6
   H+ + Pyruvate + Thiamine diphosphate => CO2 + Hydroxy ethyl Thiamin diphosphate  (cytosol)
   Genes: SAG0214_RS113990 or alsS [WP_000140344.1]
   MetaNetX MNXR73600

3. 3 hydroxyisobutyrate dehydrogenase (HIBD), EC 1.1.1.31
   3-hydroxy-2-methylpropanoate + NAD+ => 2-methyl-3-oxopropanoate + H+ + NADH  (cytosol)
   Genes: SAG0214_RS119665
   MetaNetX MNXR2960

4. Isoleucine Transaminase (ILETA), EC 2.6.1.42
   2-Oxoglutarate + L-isoleucine <=> 3-methyl-2-oxopentanoate + L-glutamate  (cytosol)
   Genes: 1154890.3.1887_18.peg
   Rhea 24804; KEGG R02199; MetaNetX MNXR96228

5. 2-oxoisovalerate dehydrogenase (acylating; 3-methyl-2-oxopentanoate) (OIVD3), EC 1.2.1.25
   3-methyl-2-oxopentanoate + CoA + NAD+ => 2-methylbutanoyl-CoA(4-) + CO2 + NADH  (cytosol)
   MetaNetX MNXR79602

6. Leucine Transaminase (LEUTA), EC 2.6.1.42, 2.6.1.6, 2.6.1.67
   2-Oxoglutarate + L-leucine <=> 4-methyl-2-oxopentanoate + L-glutamate  (cytosol)
   Genes: 1154890.3.1887_18.peg
   Rhea 18324; KEGG R01090; MetaNetX MNXR96229

7. 2-oxoisovalerate dehydrogenase (acylating; 4-methyl-2-oxopentaoate) (OIVD1r), EC 1.2.1.25
   4-methyl-2-oxopentanoate + CoA + NAD+ <=> CO2 + Isovaleryl-CoA + NADH  (cytosol)
   MetaNetX MNXR3955

8. Valine Transaminase (VALTA), EC 2.6.1.42, 2.6.1.6
   2-Oxoglutarate + L-valine <=> 3-methyl-2-oxobutanoate + L-glutamate  (cytosol)
   Genes: 1154890.3.1887_18.peg
   KEGG R01214; MetaNetX MNXR96230

9. ketol-acid reductoisomerase (2-Acetolactate) (KARA2), EC 1.1.1.86
   (S)-2-Aceto-2-hydroxybutanoate + H+ + NADPH <=> (R)-2,3-Dihydroxy-3-methylpentanoate + NADP+  (cytosol)

10. Dihydroxy-acid dehydratase (2,3-dihydroxy-3-methylpentanoate) (DHAD2), EC 4.2.1.9
   (R)-2,3-Dihydroxy-3-methylpentanoate => 3-methyl-2-oxopentanoate + H2O  (cytosol)
   MetaNetX MNXR79704

11. 2-Methylacetyl-CoA thiolase (MACCOAT), EC 2.3.1.16
   2-methylacetoacetyl-CoA(4-) + CoA => Acetyl-CoA + Propanoyl-CoA  (cytosol)
   Genes: SAG0214_RS116595
   MetaNetX MNXR342

12. (2R,3S)-2-methylmalyl-CoA hydro-lyase (2-methylfumaryl-CoA-forming) (MMCOAHL)
   L-erythro-3-Methylmalyl-CoA <=> H2O + H+ + Mesaconyl-CoA  (cytosol)
   Genes: WP_000667365.1